# Aminoacyl-tRNA biosynthesis - Bacillus sp. WR11
KEGG pathway bawr00970
Organism: Bacillus sp. WR11 (Prokaryotes > Bacteria > Bacilli > Bacillus)
Derived from the reference map by orthology, which does not show that the pathway is active here.
Only part of this genome's gene assignments is listed here.
Class: Genetic Information Processing > Translation

## Reactions
* L-Asparaginyl-tRNA(Asn) => L-Aspartyl-tRNA(Asn). L-Asparaginyl-tRNA(Asn) + L-Glutamate + Orthophosphate + ADP <=> L-Aspartyl-tRNA(Asn) + L-Glutamine + ATP + H2O (R04212, EC 6.3.5.6). Catalysed by aspartyl-tRNA(Asn)/glutamyl-tRNA(Gln) amidotransferase subunit B: gatB (D9C22_03630).
* L-Cysteine => L-Cysteinyl-tRNA(Cys). ATP + L-Cysteine + tRNA(Cys) <=> AMP + Diphosphate + L-Cysteinyl-tRNA(Cys) (R03650, EC 6.1.1.16). Catalysed by cysteinyl-tRNA synthetase: cysS (D9C22_00620).
* Glutaminyl-tRNA => L-Glutamyl-tRNA(Gln). Glutaminyl-tRNA + L-Glutamate + Orthophosphate + ADP <=> L-Glutamyl-tRNA(Gln) + L-Glutamine + ATP + H2O (R03905, EC 6.3.5.7). Catalysed by aspartyl-tRNA(Asn)/glutamyl-tRNA(Gln) amidotransferase subunit B: gatB.
* Glycine => Glycyl-tRNA(Gly). ATP + Glycine + tRNA(Gly) <=> AMP + Diphosphate + Glycyl-tRNA(Gly) (R03654, EC 6.1.1.14). Catalysed by glycyl-tRNA synthetase alpha chain: glyQ (D9C22_13435); glycyl-tRNA synthetase beta chain: glyS (D9C22_13430).
* L-Leucine => L-Leucyl-tRNA. ATP + L-Leucine + tRNA(Leu) <=> AMP + Diphosphate + L-Leucyl-tRNA (R03657, EC 6.1.1.4). Catalysed by leucyl-tRNA synthetase: leuS (D9C22_16175).
* L-Lysine => L-Lysyl-tRNA. ATP + L-Lysine + tRNA(Lys) <=> AMP + Diphosphate + L-Lysyl-tRNA (R03658, EC 6.1.1.6). Catalysed by lysyl-tRNA synthetase, class II: lysS (D9C22_00480).
* L-Proline => L-Prolyl-tRNA(Pro). ATP + L-Proline + tRNA(Pro) <=> AMP + Diphosphate + L-Prolyl-tRNA(Pro) (R03661, EC 6.1.1.15). Catalysed by prolyl-tRNA synthetase: proS (D9C22_08845).
* L-Threonine => L-Threonyl-tRNA(Thr). ATP + L-Threonine + tRNA(Thr) <=> AMP + Diphosphate + L-Threonyl-tRNA(Thr) (R03663, EC 6.1.1.3). Catalysed by threonyl-tRNA synthetase: thrS (D9C22_15480), thrS (D9C22_20180).
* L-Tryptophan => L-Tryptophanyl-tRNA(Trp). ATP + L-Tryptophan + tRNA(Trp) <=> AMP + Diphosphate + L-Tryptophanyl-tRNA(Trp) (R03664, EC 6.1.1.2). Catalysed by tryptophanyl-tRNA synthetase: trpS (D9C22_06090).
* L-Valine => L-Valyl-tRNA(Val). ATP + L-Valine + tRNA(Val) <=> AMP + Diphosphate + L-Valyl-tRNA(Val) (R03665, EC 6.1.1.9). Catalysed by valyl-tRNA synthetase: valS (D9C22_15030).
* L-Aspartate => L-Aspartyl-tRNA(Asp). tRNA(Asp) + L-Aspartate + ATP <=> L-Aspartyl-tRNA(Asp) + Diphosphate + AMP (R05577, EC 6.1.1.12). Catalysed by aspartyl-tRNA synthetase: aspS (D9C22_14745).

## Other genes on the map
* D9C22_04645: tRNA-Asp [K14221]
* D9C22_04660: tRNA-Tyr [K14236]
